Bacteroides_SEED_model (alejandrocs98/masters-thesis): Carbon fixation in photosynthetic organisms
Organism: an organism or community that the file does not name
3 reactions and 4 genes.
The model file names no subsystems; reactions are grouped by the subsystem or pathway that their identifiers have in BiGG, VMH, KEGG or MetaCyc, so a group may be only a fragment of its pathway.

- Sedoheptulose 1,7-bisphosphate ⇌ Glycerone-phosphate + D-Erythrose4-phosphate in the cytosol_0. Sedoheptulose 1,7-bisphosphate D-glyceraldehyde-3-phosphate-lyase (EC 4.1.2.-, 4.1.2.13), encoded by BcWH2_04444 or BcWH2_02648.
- D-fructose-6-phosphate + Glyceraldehyde3-phosphate ⇌ D-Xylulose5-phosphate + D-Erythrose4-phosphate in the cytosol_0. D Fructose 6 phosphate D glyceraldehyde 3 phosphate glycolaldehyde transferase (EC 2.2.1.1), encoded by BcWH2_04139.
- H2O + Sedoheptulose 1,7-bisphosphate → Phosphate + Sedoheptulose7-phosphate in the cytosol_0. Sedoheptulose 1,7-bisphosphate 1-phosphohydrolase (EC 3.1.3.11, 3.1.3.37), encoded by BcWH2_04004.